One subsystem of Gut microbiome atlas model msp_0671, a genome-scale metabolic model of Turicibacter sanguinis 1 (metagenomic species pangenome msp_0671): 13 reactions.
The model file names no subsystems; reactions are grouped by the subsystem or pathway that their identifiers have in BiGG, VMH, KEGG or MetaCyc, so a group may be only a fragment of its pathway.

reaction | equation | compartment | EC | gene rule | PMID
ATP:D-ribose 5-phosphotransferase | ATP + D-Ribose -> ADP + ribose-5-phosphate | cytosol | 2.7.1.15 | - | -
ATP:D-ribose-5-phosphate pyrophosphotransferase | ATP + ribose-5-phosphate -> AMP + PRPP | cytosol | 2.7.6.1 | - | -
D-Ribose-5-phosphate ketol-isomerase | ribose-5-phosphate <-> D-Ribulose5-phosphate | cytosol | 5.3.1.6 | - | -
D-Ribulose-5-phosphate 3-epimerase | D-Ribulose5-phosphate <-> D-Xylulose5-phosphate | cytosol | 5.1.3.1 | - | -
D-Ribose 1,5-phosphomutase | Ribose 1-phosphate <-> ribose-5-phosphate | cytosol | 5.4.2.2, 5.4.2.7 | - | -
ATP:2-dehydro-3-deoxy-D-gluconate 6-phosphotransferase | ATP + 2-keto-3-deoxygluconate -> ADP + 2-Keto-3-deoxy-6-phosphogluconate | cytosol | 2.7.1.45 | - | -
2-dehydro-3-deoxy-D-gluconate-6-phosphate | 2-Keto-3-deoxy-6-phosphogluconate <-> Pyruvate + Glyceraldehyde3-phosphate | cytosol | 4.1.2.14 | - | -
2-Deoxy-D-ribose-5-phosphate acetaldehyde-lyase | deoxyribose-5-phosphate <-> Acetaldehyde + Glyceraldehyde3-phosphate | cytosol | 4.1.2.4 | - | -
Sedoheptulose-7-phosphate:D-glyceraldehyde-3-phosphate | Glyceraldehyde3-phosphate + Sedoheptulose7-phosphate -> ribose-5-phosphate + D-Xylulose5-phosphate | cytosol | 2.2.1.1 | - | -
ATP:D-Gluconate 6-phosphotransferase | ATP + GLCN -> ADP + 6-Phospho-D-gluconate | cytosol | 2.7.1.12 | - | -
2-Deoxy-D-ribose 1-phosphate 1,5-phosphomutase | deoxyribose-1-phosphate <-> deoxyribose-5-phosphate | cytosol | 5.4.2.7 | - | -
Deoxyribokinase | ADP + deoxyribose-5-phosphate <-> ATP + Thyminose | cytosol | 2.7.1.15 | - | -
glycerate kinase | ATP + Glycerate -> ADP + 2-Phospho-D-glycerate | cytosol | 2.7.1.31 | - | -

Subsystem: Pentose phosphate pathway